Pathway: Folate biosynthesis - Rhodococcus sp. SGAir0479
KEGG pathway rhsq00790
Organism: Rhodococcus sp. SGAir0479 (Prokaryotes > Bacteria > Actinomycetota > Rhodococcus)
Genes are placed on KEGG's reference pathway by orthology. The organism may not use every step.
Only part of this genome's gene assignments is listed here.
Class: Metabolism > Metabolism of cofactors and vitamins

## Tetrahydrofolate biosynthesis, GTP => THF (module M00126, partly present)
(1) GTP => Formamidopyrimidine nucleoside triphosphate. GTP + H2O <=> Formamidopyrimidine nucleoside triphosphate (R00428, EC 3.5.4.16). Catalysed by GTP cyclohydrolase IA: folE (E7742_21520).
(2) Formamidopyrimidine nucleoside triphosphate => 2,5-Diaminopyrimidine nucleoside triphosphate. Formamidopyrimidine nucleoside triphosphate + H2O <=> 2,5-Diaminopyrimidine nucleoside triphosphate + Formate (R05046, EC 3.5.4.16). Catalysed by GTP cyclohydrolase IA: folE.
(3) 2,5-Diaminopyrimidine nucleoside triphosphate <=> 2,5-Diamino-6-(5'-triphosphoryl-3',4'-trihydroxy-2'-oxopentyl)-amino-4-oxopyrimidine (R05048, EC 3.5.4.16). Catalysed by GTP cyclohydrolase IA: folE.
(4) 2,5-Diamino-6-(5'-triphosphoryl-3',4'-trihydroxy-2'-oxopentyl)-amino-4-oxopyrimidine => 7,8-Dihydroneopterin 3'-triphosphate. 7,8-Dihydroneopterin 3'-triphosphate + H2O <=> 2,5-Diamino-6-(5'-triphosphoryl-3',4'-trihydroxy-2'-oxopentyl)-amino-4-oxopyrimidine (R04639, EC 3.5.4.16). Catalysed by GTP cyclohydrolase IA: folE.
(5) 7,8-Dihydroneopterin 3'-triphosphate => Dihydroneopterin phosphate. Reaction R04638.
(6) Dihydroneopterin phosphate => 7,8-Dihydroneopterin. Reaction R04621.
  Alternative to steps 5-6: 7,8-Dihydroneopterin 3'-triphosphate => 7,8-Dihydroneopterin. 7,8-Dihydroneopterin 3'-triphosphate + 3 H2O <=> 7,8-Dihydroneopterin + 3 Orthophosphate (R04620, EC 3.1.3.1). Catalysed by alkaline phosphatase D: E7742_18130.
(7) 7,8-Dihydroneopterin => 6-(Hydroxymethyl)-7,8-dihydropterin. 7,8-Dihydroneopterin <=> Glycolaldehyde + 6-(Hydroxymethyl)-7,8-dihydropterin (R03504, EC 4.1.2.25). Catalysed by 7,8-dihydroneopterin aldolase/epimerase/oxygenase: folB (E7742_21530).
(8) 6-(Hydroxymethyl)-7,8-dihydropterin => 6-Hydroxymethyl-7,8-dihydropterin diphosphate. ATP + 6-(Hydroxymethyl)-7,8-dihydropterin <=> AMP + 6-Hydroxymethyl-7,8-dihydropterin diphosphate (R03503, EC 2.7.6.3). Catalysed by 2-amino-4-hydroxy-6-hydroxymethyldihydropteridine diphosphokinase: folK (E7742_21535).
(9) From the product of step 7: 6-(Hydroxymethyl)-7,8-dihydropterin => Dihydropteroate. 6-(Hydroxymethyl)-7,8-dihydropterin + 4-Aminobenzoate <=> Dihydropteroate + H2O (R03066, EC 2.5.1.15). Catalysed by dihydropteroate synthase: folP (E7742_21525).
(10) From the product of step 8: 6-Hydroxymethyl-7,8-dihydropterin diphosphate => Dihydropteroate. 6-Hydroxymethyl-7,8-dihydropterin diphosphate + 4-Aminobenzoate <=> Diphosphate + Dihydropteroate (R03067, EC 2.5.1.15). Catalysed by dihydropteroate synthase: folP.
(11) Dihydropteroate => Dihydrofolate. Reaction R02237.
(12) Dihydrofolate <=> Tetrahydrofolate. Reaction R00936 or R00939.

## Further reactions
  GTP => (8S)-3',8-Cyclo-7,8-dihydroguanosine 5'-triphosphate. GTP + S-Adenosyl-L-methionine + Reduced acceptor <=> (8S)-3',8-Cyclo-7,8-dihydroguanosine 5'-triphosphate + 5'-Deoxyadenosine + L-Methionine + Acceptor (R09394, EC 4.1.99.22). Catalysed by GTP 3',8-cyclase: moaA (E7742_12180).
  7,8-Dihydroneopterin => 7,8-Dihydroxanthopterin. 7,8-Dihydroneopterin + Oxygen <=> 7,8-Dihydroxanthopterin + Formate + Glycolaldehyde (R11037, EC 1.13.11.81). Catalysed by 7,8-dihydroneopterin aldolase/epimerase/oxygenase: folB.
  7,8-Dihydroneopterin <=> 7,8-Dihydromonapterin (R11073, EC 5.1.99.8). Catalysed by 7,8-dihydroneopterin aldolase/epimerase/oxygenase: folB.
  4a-Hydroxytetrahydrobiopterin => Dihydrobiopterin. 4a-Hydroxytetrahydrobiopterin <=> Dihydrobiopterin + H2O (R04734, EC 4.2.1.96). Catalysed by 4a-hydroxytetrahydrobiopterin dehydratase: E7742_02990.
  Chorismate => 4-Amino-4-deoxychorismate. Chorismate + L-Glutamine <=> 4-Amino-4-deoxychorismate + L-Glutamate (R01716, EC 2.6.1.85). Catalysed by para-aminobenzoate synthetase: pabB (E7742_07645).
